AGORA2 Escherichia coli KTE60: Nitrogen metabolism
Organism: Escherichia coli KTE60
4 reactions and 4 genes.

1. NADH:hydroxylamine oxidoreductase
   H2O + NAD+ + Ammonium ⇌ 2 H+ + Hydroxylamine + NADH  (cytosol)
   Genes: A1SS_RS06440 or WP_001557783.1

2. nitric oxide dioxygenase, EC 1.14.12.17
   NADH + 2 Nitric oxide + 2 O2 → H+ + NAD+ + 2 Nitrate  (cytosol)
   Genes: 1182667.3.3262_88.peg

3. nitric oxide dioxygenase, EC 1.14.12.17
   NADPH + 2 Nitric oxide + 2 O2 → H+ + NADP+ + 2 Nitrate  (cytosol)
   Genes: 1182667.3.3262_88.peg

4. Ureidoglycolate hydrolase, EC 3.5.3.19
   H2O + 2 H+ + (-)-Ureidoglycolate → CO2 + glyoxylate + 2 Ammonium  (cytosol)
   Genes: A1SS_RS07995

Genes: A1SS_RS06440, WP_001557783.1, 1182667.3.3262_88.peg, A1SS_RS07995